Path2Models BMID000000141024: Amino sugar and nucleotide sugar metabolism
Organism: Streptococcus pneumoniae (strain Taiwan19F-14)
34 reactions and 60 genes.
The model assigns no subsystems; reactions are grouped by the KEGG pathway of their KEGG reaction, so a group may be only a fragment of its pathway. Arrows are two-way because the pipeline did not curate directions.

- UDP-D-glucose(2-) ⇌ UDP-alpha-D-galactose in the intracellular. UDP-glucose 4-epimerase (EC 5.1.3.2), encoded by SPT_1547 or SPT_1748 or MetaCyc_GI07_1508_MONOMER or MetaCyc_GI07_1705_MONOMER. KEGG R00291.
- alpha-D-galactose 1-phosphate(2-) + UDP-D-glucose(2-) ⇌ alpha-D-glucose 1-phosphate(2-) + UDP-alpha-D-galactose in the intracellular. UDP-glucose:alpha-D-galactose-1-phosphate uridylyltransferase (EC 2.7.7.12), encoded by SPT_1749 or SPT_1769 or MetaCyc_GI07_1706_MONOMER. KEGG R00955.
- alpha-D-glucose 6-phosphate(2-) ⇌ alpha-D-glucose 1-phosphate(2-) in the intracellular. alpha-D-Glucose 1-phosphate 1,6-phosphomutase (EC 5.4.2.10, 5.4.2.2, 5.4.2.5, 5.4.2.6, 5.4.2.8), encoded by SPT_1435 or MetaCyc_GI07_1398_MONOMER. KEGG R00959.
- H(+) + diphosphate(3-) + UDP-D-glucose(2-) ⇌ H(+) + UTP (3-) + alpha-D-glucose 1-phosphate(2-) in the intracellular. UTP:alpha-D-glucose-1-phosphate uridylyltransferase (EC 2.7.7.9), encoded by SPT_2102 or MetaCyc_GI07_2048_MONOMER. KEGG R00289.
- H(+) + ATP + alpha-D-glucose 1-phosphate(2-) ⇌ diphosphate(3-) + ADP-D-glucose in the intracellular. ATP:alpha-D-glucose-1-phosphate adenylyltransferase (EC 2.7.7.27), encoded by SPT_1167 or SPT_1168 or MetaCyc_GI07_1135_MONOMER or MetaCyc_GI07_1136_MONOMER. KEGG R00948.
- H(+) + diphosphate(3-) + UDP-N-acetyl-alpha-D-glucosamine(2-) ⇌ H(+) + UTP (3-) + N-acetyl-alpha-D-glucosamine 1-phosphate(2-) in the intracellular. UTP:N-acetyl-alpha-D-glucosamine-1-phosphate uridylyltransferase (EC 2.7.7.23), encoded by SPT_1216 or MetaCyc_GI07_1183_MONOMER. KEGG R00416.
- H(+) + CoA + N-acetyl-alpha-D-glucosamine 1-phosphate(2-) ⇌ acetyl-CoA(4-) + alpha-D-glucosamine 1-phosphate(1-) in the intracellular. Acetyl-CoA:D-glucosamine-1-phosphate N-acetyltransferase (EC 2.3.1.157), encoded by SPT_1216 or MetaCyc_GI07_1183_MONOMER. KEGG R05332.
- H(+) + CoA + N-acetyl-D-glucosamine 6-phosphate ⇌ acetyl-CoA(4-) + 2-ammonio-2-deoxy-D-glucopyranose 6-phosphate(1-) in the intracellular. acetyl-CoA:D-glucosamine-6-phosphate N-acetyltransferase (EC 2.3.1.4), encoded by SPT_2051. KEGG R02058.
- L-glutamine zwitterion + beta-D-fructofuranose 6-phosphate(2-) ⇌ 2-ammonio-2-deoxy-D-glucopyranose 6-phosphate(1-) + L-glutamate in the intracellular. L-glutamine:D-fructose-6-phosphate isomerase (deaminating) (EC 2.6.1.16), encoded by SPT_0313 or SPT_0859 or MetaCyc_GI07_308_MONOMER. KEGG R00768.
- H2O + 2-ammonio-2-deoxy-D-glucopyranose 6-phosphate(1-) ⇌ NH4(+) + beta-D-fructofuranose 6-phosphate(2-) in the intracellular. D-glucosamine-6-phosphate aminohydrolase (ketol isomerizing) (EC 3.5.99.6), encoded by SPT_0859 or SPT_0313 or MetaCyc_GI07_839_MONOMER. KEGG R00765.
- beta-D-fructofuranose 6-phosphate(2-) ⇌ alpha-D-glucose 6-phosphate(2-) in the intracellular. alpha-D-Glucose 6-phosphate ketol-isomerase (EC 5.3.1.9), encoded by SPT_2081 or MetaCyc_GI07_2027_MONOMER. KEGG R02740.
- 2 H(+) + alpha-D-glucose 6-phosphate(2-) + Protein histidine ⇌ D-glucopyranose + Protein N(pi)-phospho-L-histidine in the intracellular. Protein-N(pai)-phosphohistidine:sugar N(pai)-phosphotransferase (EC 2.7.1.69), encoded by SPT_0772 or SPT_1622. KEGG R02738.
- 2 H(+) + D-mannopyranose 6-phosphate(2-) + Protein histidine ⇌ D-mannopyranose + Protein N(pi)-phospho-L-histidine in the intracellular. Protein-N(pai)-phosphohistidine:sugar N(pai)-phosphotransferase (EC 2.7.1.69), encoded by SPT_0098 or SPT_0099 or SPT_0100 or SPT_0101 or SPT_0327 or SPT_0328 or SPT_0329 or SPT_2174 or SPT_2175 or SPT_2176 or SPT_2177. KEGG R02630.
- 2 H(+) + N-acetyl-beta-muramate 6-phosphate + Protein histidine ⇌ N-acetylmuramate + Protein N(pi)-phospho-L-histidine in the intracellular. Protein-N(pai)-phosphohistidine:sugar N(pai)-phosphotransferase (EC 2.7.1.69), encoded by SPT_0772. KEGG R08559.
- H(+) + D-mannopyranose 6-phosphate(2-) + ADP ⇌ D-mannopyranose + ATP in the intracellular. ATP:D-mannose 6-phosphotransferase (EC 2.7.1.1, 2.7.1.7), encoded by SPT_0098 or SPT_0099 or SPT_0100 or SPT_0101 or SPT_0327 or SPT_0328 or SPT_0329 or SPT_2174 or SPT_2175 or SPT_2176 or SPT_2177. KEGG R01326.
- H(+) + alpha-D-glucose 6-phosphate(2-) + ADP ⇌ ATP + alpha-D-glucose in the intracellular. ATP:alpha-D-glucose 6-phosphotransferase (EC 2.7.1.1, 2.7.1.2), encoded by SPT_0692. KEGG R01786.
- an oligophosphate + alpha-D-glucose ⇌ an oligophosphate + alpha-D-glucose 6-phosphate(2-) in the intracellular. Polyphosphate:D-glucose 6-phosphotransferase (EC 2.7.1.63), encoded by SPT_0692. KEGG R02189.
- H(+) + ADP + beta-D-fructofuranose 6-phosphate(2-) ⇌ beta-D-fructofuranose + ATP in the intracellular. ATP:D-fructose 6-phosphotransferase (EC 2.7.1.1, 2.7.1.4), encoded by SPT_1659. KEGG R00760, R00867.
- beta-D-fructofuranose 6-phosphate(2-) ⇌ D-mannopyranose 6-phosphate(2-) in the intracellular. D-mannose-6-phosphate aldose-ketose-isomerase (EC 5.3.1.8), encoded by SPT_0752 or MetaCyc_GI07_741_MONOMER. KEGG R00772, R01819.
- alpha-D-mannose 1-phosphate(2-) ⇌ D-mannopyranose 6-phosphate(2-) in the intracellular. D-mannose 6-phosphate 1,6-phosphomutase (EC 5.4.2.8), encoded by MetaCyc_GI07_1398_MONOMER. KEGG R01818.
- H2O + N-acetyl-D-glucosamine 6-phosphate ⇌ acetate + 2-ammonio-2-deoxy-D-glucopyranose 6-phosphate(1-) in the intracellular. N-Acetyl-D-glucosamine-6-phosphate amidohydrolase (EC 3.5.1.25), encoded by SPT_2051 or MetaCyc_GI07_1997_MONOMER. KEGG R02059.
- alpha-D-glucosamine 1-phosphate(1-) ⇌ 2-ammonio-2-deoxy-D-glucopyranose 6-phosphate(1-) in the intracellular. D-Glucosamine 1-phosphate 1,6-phosphomutase (EC 5.4.2.10, 5.4.2.2), encoded by SPT_1500 or MetaCyc_GI07_1461_MONOMER. KEGG R02060.
- H(+) + diphosphate(3-) + UDP-alpha-D-galactose ⇌ H(+) + UTP (3-) + alpha-D-galactose 1-phosphate(2-) in the intracellular. UTP:alpha-D-galactose-1-phosphate uridylyltransferase (EC 2.7.7.10), encoded by SPT_1749 or SPT_1769 or MetaCyc_GI07_1706_MONOMER or MetaCyc_GI07_1725_MONOMER. KEGG R00502.
- H(+) + alpha-D-galactose 1-phosphate(2-) + ADP ⇌ ATP + D-galactopyranose in the intracellular. ATP:D-galactose 1-phosphotransferase (EC 2.7.1.6), encoded by SPT_1770. KEGG R01092.
- H(+) + GTP + alpha-D-mannose 1-phosphate(2-) ⇌ diphosphate(3-) + GDP-alpha-D-mannose in the intracellular. GTP:alpha-D-mannose-1-phosphate guanylyltransferase (EC 2.7.7.13), no gene assigned. KEGG R00885.
- H2O + UDP-N-acetyl-alpha-D-glucosamine(2-) ⇌ H(+) + UDP + N-acetyl-alpha-D-mannosamine in the intracellular. UDP-N-acetyl-D-glucosamine 2-epimerase (EC 3.2.1.-, 3.2.1.183, 5.1.3.14), encoded by SPT_0402. KEGG R00414.
- pyruvate + N-acetyl-alpha-D-mannosamine ⇌ N-acetylneuraminate in the intracellular. D-Mannitol:NAD+ 2-oxidoreductase (EC 4.1.3.3), encoded by SPT_1615. KEGG R01811.
- H(+) + N-acetyl-D-mannosamine-6-phosphate + ADP ⇌ ATP + N-acetyl-alpha-D-mannosamine in the intracellular. ATP:N-acyl-D-mannosamine 6-phosphotransferase (EC 2.7.1.59, 2.7.1.60), encoded by MetaCyc_GI07_1575_MONOMER. KEGG R02705.
- UDP-N-acetyl-alpha-D-glucosamine(2-) ⇌ UDP-N-acetyl-alpha-D-mannosamine in the intracellular. UDP-N-acetyl-D-glucosamine 2-epimerase (EC 5.1.3.14), encoded by SPT_0402 or MetaCyc_GI07_398_MONOMER. KEGG R00420.
- UDP-N-acetyl-alpha-D-glucosamine(2-) + phosphoenolpyruvate ⇌ UDP-N-acetyl-3-O-(1-carboxylatovinyl)-alpha-D-glucosamine + phosphate in the intracellular. Phosphoenolpyruvate:UDP-N-acetyl-D-glucosamine 1-carboxyvinyl-transferase (EC 2.5.1.7), encoded by SPT_1127 or SPT_1945 or MetaCyc_GI07_1097_MONOMER or MetaCyc_GI07_1891_MONOMER. KEGG R00660.
- H(+) + NADH(2-) + UDP-N-acetyl-3-O-(1-carboxylatovinyl)-alpha-D-glucosamine ⇌ UDP-N-acetyl-alpha-D-muramate + NAD(+) in the intracellular. UDP-N-acetylmuramate:NADP+ oxidoreductase (EC 1.1.1.158), encoded by SPT_0885. KEGG R03191.
- H(+) + UDP-N-acetyl-3-O-(1-carboxylatovinyl)-alpha-D-glucosamine + NADPH ⇌ NADP(+) + UDP-N-acetyl-alpha-D-muramate in the intracellular. UDP-N-acetylmuramate:NADP+ oxidoreductase (EC 1.1.1.158), encoded by SPT_0885 or MetaCyc_GI07_864_MONOMER. KEGG R03192.
- N-acetyl-D-glucosamine 6-phosphate ⇌ N-acetyl-D-mannosamine-6-phosphate in the intracellular. N-Acetyl-D-glucosamine 6-phosphate 2-epimerase (EC 5.1.3.9), encoded by SPT_1623 or MetaCyc_GI07_1584_MONOMER. KEGG R02087.
- N,N'-diacetylchitobiose + H2O ⇌ 2 N-acetyl-D-glucosamine in the intracellular. chitobiose N-acetylglucosaminohydrolase (EC 3.2.1.52), encoded by SPT_0095 or MetaCyc_GI07_95_MONOMER. KEGG R00022, R06141.